Xenobiotic tolerance in an organism or community that the file does not name
Subsystem of SRR9222310.asm1 (Gibbons-Lab/2021_microbiome_course_data), a genome-scale metabolic model of an organism or community that the file does not name. It holds 5 reactions and 1 gene.
The model file names no subsystems; reactions are grouped by the subsystem or pathway that their identifiers have in BiGG, VMH, KEGG or MetaCyc, so a group may be only a fragment of its pathway.

reaction | equation | compartment | EC | gene rule | PMID
TNT nitroreductase 4 Hydroxylamino 2 6 dinitrotoluene | H+ + 2 NADH + 2 4 6 Trinitrotoluene => 4 Hydroxylamino 2 6 dinitrotoluene + H2O + 2 NAD+ | cytosol | - | k141_64_37 | -
2 4 6 dinitrotoluene meisenheimer dihydrideTNT derived hydroxylamines condensation | 4 Hydroxylamino 2 6 dinitrotoluene + 2 4 6 trinitrotoluene Meisenheimer dihydride complex => N N bis 3 5 dinitrotolyl amine + H2O + Nitrite | cytosol | - | none (spontaneous) | -
N N bis 3 5 dinitrotolyl  amine extrusion pump | N N bis 3 5 dinitrotolyl amine [cytosol] + H+ [periplasm] => N N bis 3 5 dinitrotolyl amine [extracellular space] + H+ [cytosol] | several | - | - | -
TNT nitroreductase Meisenheimer monohydride complex forming | H+ + NADPH + 2 2 4 6 Trinitrotoluene => NADP+ + 2 2 4 6 Trinitrotoluene Meisenheimer monohydride complex | cytosol | - | - | -
TNT nitroreductase Meisenheimer dihydride complex forming | H+ + NADPH + 2 2 4 6 Trinitrotoluene Meisenheimer monohydride complex => NADP+ + 2 2 4 6 trinitrotoluene Meisenheimer dihydride complex | cytosol | - | - | -